One subsystem of iMF721 4 April 2014 (combogenomics/PhTAC125_metabolic_reconstruction), a genome-scale metabolic model of an organism or community that the file does not name: 90 reactions and 77 genes.
The model file names no subsystems; reactions are grouped by the subsystem or pathway that their identifiers have in BiGG, VMH, KEGG or MetaCyc, so a group may be only a fragment of its pathway.

- NH3 [extracellular] <=> NH3 [cytosol]. Ammonia transport via diffusion, encoded by PSHAa2257.
- H+ [extracellular] + ocdca [extracellular] <=> H+ [cytosol] + ocdca [cytosol]. Octadecanoate transport via proton symport, encoded by PSHAa2426.
- H+ [extracellular] + Choline [extracellular] <=> H+ [cytosol] + Choline [cytosol]. choline transport via proton symport, encoded by (PSHAa1436) or (PSHAa2041).
- H+ [extracellular] + HYXN [extracellular] <=> H+ [cytosol] + HYXN [cytosol]. Hypoxanthine ion-coupled transport, encoded by PSHAa1160.
- H2O [cytosol] + ATP [cytosol] + Vitamin B12 [extracellular] => ADP [cytosol] + Phosphate [cytosol] + H+ [cytosol] + Vitamin B12 [cytosol]. Vitamin ABC transport, encoded by PSHAa2566 and PSHAa2562.
- L-Serine [extracellular] + H+ [extracellular] <=> L-Serine [cytosol] + H+ [cytosol]. SERt2 (EC 2.A.42.-.-), encoded by PSHAa0200.
- H+ [extracellular] + Inosine [extracellular] <=> H+ [cytosol] + Inosine [cytosol]. INSt2r, encoded by PSHAb0079.
- Zn2+ [cytosol] + H+ [extracellular] + K+ [extracellular] <=> Zn2+ [extracellular] + H+ [cytosol] + K+ [cytosol]. ZN2t4, encoded by PSHAb0288.
- H2O [cytosol] + ATP [cytosol] + Phosphate [extracellular] => ADP [cytosol] + 2 Phosphate [cytosol] + H+ [cytosol]. Orthophosphate-ABC transport (EC 3.6.3.27, 3.A.1.7.-, 7.3.2.1), encoded by PSHAa0311 and PSHAa0310 and PSHAa0309 and PSHAa0599.
- H2O [cytosol] + ATP [cytosol] + Fe2+ [extracellular] => ADP [cytosol] + Phosphate [cytosol] + H+ [cytosol] + Fe2+ [cytosol]. iron (II) transport via ABC system, encoded by UNIVERSAL.
- 0.5 O2 [cytosol] + 2 H+ [cytosol] + Menaquinol 8 [cytosol] => H2O [cytosol] + 2 H+ [extracellular] + Menaquinone 8 [cytosol]. cytochrome oxidase bd (menaquinol-8: 2 protons), encoded by (PSHAa2228 and PSHAa2229 and PSHAa2230 and PSHAa2231) or (PSHAa2530 and PSHAa2529) or (PSHAa2018 and PSHAa2019) or (PSHAa1651).
- H2O [cytosol] + ATP [cytosol] + Sulfate [extracellular] => ADP [cytosol] + Phosphate [cytosol] + Sulfate [cytosol] + H+ [cytosol]. Sulfate-ABC transport (EC 3.6.3.25), encoded by PSHAa1068.
- Sulfate [extracellular] + H+ [extracellular] <=> Sulfate [cytosol] + H+ [cytosol]. sulfate transport in via proton symport (EC 2.A.53.-.-), encoded by PSHAa1403.
- H+ [extracellular] + Cytidine [extracellular] <=> H+ [cytosol] + Cytidine [cytosol]. Cytidine ion-coupled transport, encoded by PSHAb0079.
- L-Lysine [cytosol] + H+ [extracellular] <=> L-Lysine [extracellular] + H+ [cytosol]. LYSt3r, encoded by (PSHAb0051) or (PSHAa1237).
- H+ [extracellular] + Deoxyguanosine [extracellular] <=> H+ [cytosol] + Deoxyguanosine [cytosol]. deoxyguanosine transport in via proton symport, encoded by PSHAb0079.
- Cl- [extracellular] <=> Cl- [cytosol]. chlorideion transport out via diffusion, encoded by UNIVERSAL.
- Mn2+ [extracellular] + H+ [extracellular] => Mn2+ [cytosol] + H+ [cytosol]. manganese transport in via proton symport (EC 2.A.55.-.-), encoded by PSHAa1705.
- H+ [extracellular] + Butyrate [extracellular] <=> H+ [cytosol] + Butyrate [cytosol]. butanoate transport in via proton symport, encoded by PSHAa0136.
- H+ [extracellular] + Uridine [extracellular] <=> H+ [cytosol] + Uridine [cytosol]. Uridine ion-coupled transport, encoded by PSHAb0079.
- H+ [extracellular] + K+ [cytosol] <=> H+ [cytosol] + K+ [extracellular]. potassium transport out via proton antiport (EC 2.A.37.-.-), encoded by PSHAa0020 and PSHAa0015.
- PPi [cytosol] + H+ [cytosol] => PPi [extracellular] + H+ [extracellular]. phosphate ABC transporter permease protein, encoded by PSHAa0314.
- H+ [extracellular] + Thymidine [extracellular] <=> H+ [cytosol] + Thymidine [cytosol]. Thymidine ion-coupled transport, encoded by PSHAb0079.
- K+ [extracellular] <=> K+ [cytosol]. Potassium uptake (EC 1.A.1.-.-), encoded by (PSHAa0714) or (PSHAa2557) or (PSHAa2520) or (PSHAa0948) or (PSHAa2182).
- H2O [extracellular] <=> H2O [cytosol]. H2Ot5, spontaneous (no gene).
- H2O [cytosol] + ATP [cytosol] + Cd2+ [cytosol] => ADP [cytosol] + Phosphate [cytosol] + H+ [cytosol] + Cd2+ [extracellular]. cadmium transport out via ABC system (EC 3.6.3.3, 3.6.3.46, 3.A.3.-.-), encoded by PSHAa1011.
- H+ [extracellular] + K+ [extracellular] + Cd2+ [cytosol] <=> H+ [cytosol] + K+ [cytosol] + Cd2+ [extracellular]. cadminum transport out via antiport, encoded by PSHAb0288.
- H2O [cytosol] + ATP [cytosol] + Amylotriose [extracellular] => ADP [cytosol] + Phosphate [cytosol] + H+ [cytosol] + Amylotriose [cytosol]. Maltotriose transport via ABC system (EC 3.6.3.18), encoded by PSHAb0217.
- (R)-3-Hydroxybutanoate [extracellular] <=> (R)-3-Hydroxybutanoate [cytosol]. transport of (r)-3-hydroxybutanoate [extraorganism-cytosol](passive), encoded by PSHAa2946.
- H2O [cytosol] + ATP [cytosol] + fe3 [extracellular] => ADP [cytosol] + Phosphate [cytosol] + H+ [cytosol] + fe3 [cytosol]. Fe3+-ABC transport (EC 3.6.3.30, 7.2.2.e), encoded by UNIVERSAL.
- L-Glutamate [extracellular] + H+ [extracellular] <=> L-Glutamate [cytosol] + H+ [cytosol]. GLUt2, encoded by PSHAa1917.
- L-Glutamate [extracellular] + Na+_Na [extracellular] <=> L-Glutamate [cytosol] + Na+_Na [cytosol]. GLUt4i, encoded by (PSHAa2084) or (PSHAa1917).
- PAN [extracellular] + Na+_Na [extracellular] <=> PAN [cytosol] + Na+_Na [cytosol]. Pantothenate sodium symporter, encoded by PSHAb0443.
- 2 H+ [extracellular] + L-Malate [extracellular] + L-Lactate [cytosol] + Na+_Na [cytosol] <=> 2 H+ [cytosol] + L-Malate [cytosol] + L-Lactate [extracellular] + Na+_Na [extracellular]. malate-H+/Na+-lactate antiporter, encoded by PSHAa1677.
- L-Malate [extracellular] + Na+_Na [extracellular] <=> L-Malate [cytosol] + Na+_Na [cytosol]. Na+/malate symporter, encoded by PSHAa1677.
- H+ [cytosol] + L-Malate [cytosol] + D-Lactate [extracellular] + Na+_Na [extracellular] <=> H+ [extracellular] + L-Malate [extracellular] + D-Lactate [cytosol] + Na+_Na [cytosol]. Na+ lactate / malate H+ antiporter, encoded by PSHAa1677.
- H+ [cytosol] + Na+_Na [extracellular] <=> H+ [extracellular] + Na+_Na [cytosol]. Proton sodium antiport, encoded by (PSHAa1248) or (PSHAb0350 and PSHAa2010) or (PSHAa0523) or (PSHAb0555).
- Glycine [extracellular] + Na+_Na [extracellular] <=> Glycine [cytosol] + Na+_Na [cytosol]. glycine reversible transport via sodium symport, encoded by (PSHAa1898) or (PSHAa1913).
- L-Proline [extracellular] + Na+_Na [extracellular] <=> L-Proline [cytosol] + Na+_Na [cytosol]. Na+:proline symport, encoded by PSHAa0833.
- H+ [extracellular] + L-Lactate [extracellular] <=> H+ [cytosol] + L-Lactate [cytosol]. L-lactate reversible transport via proton symport, encoded by PSHAa0978.
- H2O [cytosol] + ATP [cytosol] + Hg2+ [cytosol] => ADP [cytosol] + Phosphate [cytosol] + H+ [cytosol] + Hg2+ [extracellular]. Mercury (Hg+2) ABC transporter, encoded by PSHAa1011.
- O2 [extracellular] <=> O2 [cytosol]. O2 transport via diffusion, spontaneous (no gene).
- CO2 [extracellular] <=> CO2 [cytosol]. CO2 transport via diffusion, spontaneous (no gene).
- H+ [extracellular] + Palmitate [extracellular] <=> H+ [cytosol] + Palmitate [cytosol]. Hexadecanoate transport via proton symport, encoded by PSHAa2426.
- H+ [extracellular] + Deoxyuridine [extracellular] <=> H+ [cytosol] + Deoxyuridine [cytosol]. deoxyuridine transport in via proton symport, encoded by PSHAb0079.
- H+ [extracellular] + Deoxyinosine [extracellular] <=> H+ [cytosol] + Deoxyinosine [cytosol]. deoxyinosine transport in via proton symport, encoded by PSHAb0079.
- H2O [cytosol] + ATP [cytosol] + Cbl [extracellular] => ADP [cytosol] + Phosphate [cytosol] + H+ [cytosol] + Cbl [cytosol]. Cob(1)alamin transport via ABC system (EC 3.6.3.33), encoded by PSHAa2566 and PSHAa2562 and PSHAa2275.
- 0.5 O2 [cytosol] + 2.5 H+ [cytosol] + Ubiquinol-8 [cytosol] => H2O [cytosol] + 2.5 H+ [extracellular] + Ubiquinone-8 [cytosol]. cytochrome oxidase bo3 (ubiquinol-8: 2.5 protons), encoded by (PSHAa2228 and PSHAa2229 and PSHAa2230 and PSHAa2231) or (PSHAa2530 and PSHAa2529) or (PSHAa2018 and PSHAa2019 and PSHAa2021 and PSHAa2022) or (PSHAa1651).
- 0.5 O2 [cytosol] + 6 H+ [cytosol] + 2 Cytochrome c2+ [cytosol] <=> H2O [cytosol] + 4 H+ [extracellular] + 2 Cytochrome c3+ [cytosol]. cytochrome-c oxidase (H+/e- = 2) (EC 1.9.3.1), encoded by PSHAa2869 and PSHAa2871 and PSHAa2872.
- H+ [extracellular] + Uracil [extracellular] <=> H+ [cytosol] + Uracil [cytosol]. Uracil ion-coupled transport (EC 2.A.40.-.-), encoded by PSHAb0378.
- H+ [extracellular] + Deoxyadenosine [extracellular] <=> H+ [cytosol] + Deoxyadenosine [cytosol]. DADNt2, encoded by PSHAb0079.
- H+ [extracellular] + Acetoacetate [extracellular] <=> H+ [cytosol] + Acetoacetate [cytosol]. acetoacetate transport via proton symport, encoded by PSHAa0136.
- H+ [extracellular] + D-Mannose [extracellular] <=> H+ [cytosol] + D-Mannose [cytosol]. D-mannose transport in via proton symport, encoded by PSHAa1997.
- H2O [cytosol] + ATP [cytosol] + Pb [cytosol] => ADP [cytosol] + Phosphate [cytosol] + H+ [cytosol] + Pb [extracellular]. Lead (Pb+2) ABC transporter, encoded by PSHAa1011.
- H+ [extracellular] + Adenosine [extracellular] <=> H+ [cytosol] + Adenosine [cytosol]. ADNt2r, encoded by PSHAb0079.
- Co2+ [cytosol] <=> Co2+ [extracellular]. cobalt transport in/out via permease (no H+), encoded by PSHAa2579.
- H2O [cytosol] + ATP [cytosol] + Maltohexaose [extracellular] => ADP [cytosol] + Phosphate [cytosol] + H+ [cytosol] + Maltohexaose [cytosol]. maltohexaose transport via ABC system, encoded by PSHAb0217.
- H2O [cytosol] + ATP [cytosol] + Maltose [extracellular] => ADP [cytosol] + Phosphate [cytosol] + H+ [cytosol] + Maltose [cytosol]. Maltose-ABC transport (EC 3.6.3.18, 3.6.3.19, 3.A.1.1.-), encoded by PSHAb0217.
- Urea [extracellular] <=> Urea [cytosol]. Urea transport via facilitate diffusion, spontaneous (no gene).
- H2O [cytosol] + ATP [cytosol] + Vitamin B12r [extracellular] => ADP [cytosol] + Phosphate [cytosol] + H+ [cytosol] + Vitamin B12r [cytosol]. Cobalamin uptake in via ABC transport (EC 3.6.3.33), encoded by PSHAa2566 and PSHAa2562.
- Phosphoenolpyruvate [cytosol] + Maltose [extracellular] <=> Pyruvate [cytosol] + maltose-6-phosphate [cytosol]. maltose transport via PEP:Pyr PTS, encoded by PSHAb0217.
- H+ [extracellular] + Myristic acid [extracellular] <=> H+ [cytosol] + Myristic acid [cytosol]. Tetradecanoate transport via proton symport, encoded by PSHAa2426.
- 2 H+ [cytosol] + H2 [cytosol] + Ubiquinone-8 [cytosol] => 2 H+ [extracellular] + Ubiquinol-8 [cytosol]. hydrogenase (ubiquinone-8: 2 protons) (EC 1.18.99.1), encoded by PSHAa2018.
- Phosphate [extracellular] + H+ [extracellular] <=> Phosphate [cytosol] + H+ [cytosol]. PIt6 (EC 2.A.20.-.-), encoded by PSHAa0314.
- H+ [extracellular] + L-Tyrosine [extracellular] <=> H+ [cytosol] + L-Tyrosine [cytosol]. TYRt6 (EC 2.A.3.1.-), encoded by PSHAa2117.
- H+ [extracellular] + Deoxycytidine [extracellular] <=> H+ [cytosol] + Deoxycytidine [cytosol]. Deoxycytidine ion-coupled transport, encoded by PSHAb0079.
- H2O [cytosol] + ATP [cytosol] + Spermidine [extracellular] => ADP [cytosol] + Phosphate [cytosol] + H+ [cytosol] + Spermidine [cytosol]. Spermidine-ABC transport (EC 3.6.3.31), encoded by AUTOCOMPLETION.
- H+ [extracellular] + Thiamine phosphate [extracellular] <=> H+ [cytosol] + Thiamine phosphate [cytosol]. Trimetaphosphate transport in via proton symport, encoded by AUTOCOMPLETION.
- H2O [cytosol] + ATP [cytosol] + Ca2+ [extracellular] => ADP [cytosol] + Phosphate [cytosol] + Ca2+ [cytosol] + H+ [cytosol]. calcium transport via ABC system (EC 3.6.3.-), encoded by AUTOCOMPLETION.
- L-Leucine [extracellular] + H+ [extracellular] => H+ [cytosol] + L-Leucine [cytosol]. Leucine uptake, encoded by (PSHAa1286) or (PSHAa0859).
- Nitrate [extracellular] <=> Nitrate [cytosol]. Nitrate (NO3- uptake), encoded by (PSHAa1403) or (PSHAa2661).
- ATP [cytosol] + H2O [cytosol] + ala-L-Thr-L [extracellular] <=> ADP [cytosol] + Phosphate [cytosol] + H+ [cytosol] + ala-L-Thr-L [cytosol]. Dipeptide transport via ABC system (ala-thr) (EC 3.A.1.5.-), encoded by PSHAa2455.
- Undecaprenyl-diphospho-N-acetylmuramoyl--N-acetylglucosamine-L-ala-D-glu-meso-2-6-diaminopimeloyl-D-ala-D-ala [cytosol] => 0.8 D-Alanine [cytosol] + Bactoprenyl diphosphate [cytosol] + 0.9208 generic peptidoglycan (mass) [extracellular]. peptidoglycan synthesis, encoded by GapFill.
- L-Glutamine [extracellular] + H+ [extracellular] => L-Glutamine [cytosol] + H+ [cytosol]. Glutamine transport, encoded by (PSHAa2661) or (PSHAa2174).
- L-Asparagine [extracellular] + 2 H+ [extracellular] => L-Asparagine [cytosol] + 2 H+ [cytosol]. Asparagine transport, encoded by PSHAa1997.
- Pyruvate [extracellular] + H+ [extracellular] => Pyruvate [cytosol] + H+ [cytosol]. Pyruvate transport via proton symport, encoded by PSHAa0587.
- L-Alanine [extracellular] + H+ [extracellular] => L-Alanine [cytosol] + H+ [cytosol]. Alanine transport, encoded by (PSHAa2661) or (PSHAa2174).
- Galactose [extracellular] + H+ [extracellular] => Galactose [cytosol] + H+ [cytosol]. Galactose transport, encoded by PSHAa2550.
- GLCN [extracellular] + H+ [extracellular] => GLCN [cytosol] + H+ [cytosol]. Gluconate transport, encoded by PSHAb0479.
- Neu5Ac [extracellular] + H+ [extracellular] => Neu5Ac [cytosol] + H+ [cytosol]. N-acetylneuraminate transport, encoded by GapFill.
- D-Mannitol [extracellular] + H+ [extracellular] => D-Mannitol [cytosol] + H+ [cytosol]. Mannitol transport via proton symport, encoded by PSHAa1997.
- L-Aspartate [extracellular] + 2 H+ [extracellular] => L-Aspartate [cytosol] + 2 H+ [cytosol]. Aspartate transport (EC 3.6.3.21), encoded by PSHAa1997.
- L-Glutamate [extracellular] + H+ [extracellular] => H+ [cytosol] + L-Glutamate [cytosol]. Glutamate transport, encoded by PSHAa1997.
- ATP [boundary] + D-Fructose [cytosol] => D-fructose-6-phosphate [cytosol] + ADP [cytosol]. ATP:D-fructose 6-phosphotransferase (EC 2.7.1.1, 2.7.1.4), encoded by PSHAb0209.
- ATP [cytosol] + CoA [cytosol] + Acid [boundary] <=> PPi [cytosol] + AMP [cytosol] + Acyl-CoA [cytosol]. Acid:CoA ligase (AMP-forming) (EC 6.2.1.2), encoded by GapFill.
- Fumarate [extracellular] => Fumarate [cytosol]. Fumarate transport via proton symport (2 H), encoded by PSHAa1346.
- Mg_Mg [cytosol] <=> Mg_Mg [extracellular]. magnesium transport in/out via permease (no H+) (EC 1.A.35.-.-), encoded by PSHAa2579.
- H2O [cytosol] + ATP [cytosol] + Mg_Mg [extracellular] => ADP [cytosol] + Phosphate [cytosol] + H+ [cytosol] + Mg_Mg [cytosol]. magnesium transport via ABC system (EC 3.6.3.2, 7.2.2.m), encoded by UNIVERSAL.
- H2O [cytosol] + ATP [cytosol] + Cu2+ [extracellular] => ADP [cytosol] + Phosphate [cytosol] + Cu2+ [cytosol] + H+ [cytosol]. Copper transport via ABC system, encoded by (PSHAa1847) or (PSHAa1011).
- H2O [cytosol] + ATP [cytosol] + Cu2+ [cytosol] => ADP [cytosol] + Phosphate [cytosol] + Cu2+ [extracellular] + H+ [cytosol]. Copper export via ATPase (EC 3.6.3.-, 3.6.3.4, 3.A.3.-.-), encoded by (PSHAa1847) or (PSHAa1011).

Subsystem: Transport